One subsystem of Path2Models BMID000000141534, a genome-scale metabolic model of Desulfobulbus propionicus (strain ATCC 33891 / DSM 2032 / 1pr3): 1 reaction and 4 genes.
The model assigns no subsystems; reactions are grouped by the KEGG pathway of their KEGG reaction, so a group may be only a fragment of its pathway. Arrows are two-way because the pipeline did not curate directions.

reaction | equation | compartment | EC | gene rule | PMID
L-tyrosine:2-oxoglutarate aminotransferase | 2-oxoglutarate + L-tyrosine zwitterion <=> 3-(4-hydroxyphenyl)pyruvate + L-glutamate | intracellular | 2.6.1.1, 2.6.1.5, 2.6.1.57, 2.6.1.9 | Despr_0862 or Despr_1050 or Despr_3168 or Despr_3306 | -

Subsystem: Novobiocin biosynthesis